Lactobacillus oryzae JCM 18671 (Tjmoutinho/Lactobacillus): One carbon pool by folate
Organism: Secundilactobacillus oryzae JCM 18671
8 reactions and 5 genes.
The model file names no subsystems; reactions are grouped by the subsystem or pathway that their identifiers have in BiGG, VMH, KEGG or MetaCyc, so a group may be only a fragment of its pathway.

- NADP + 5-10-Methylenetetrahydrofolate <-> NADPH + 5-10-Methenyltetrahydrofolate in the cytosol. 5,10-methylenetetrahydrofolate:NADP+ oxidoreductase (EC 1.5.1.5), encoded by 1291743_._3_._peg_._34 and 1291743_._3_._peg_._34.
- H2O + 5-10-Methenyltetrahydrofolate <-> H+ + 10-Formyltetrahydrofolate in the cytosol. 5,10-Methenyltetrahydrofolate 5-hydrolase(decyclizing) (EC 3.5.4.9), encoded by 1291743_._3_._peg_._965 or (1291743_._3_._peg_._34 and 1291743_._3_._peg_._34).
- ATP + Formate + Tetrahydrofolate <-> ADP + Phosphate + 10-Formyltetrahydrofolate in the cytosol. Formate:tetrahydrofolate ligase (ADP-forming) (EC 6.3.4.3), encoded by 1291743_._3_._peg_._965.
- L-Glutamate + 5-Formyltetrahydrofolate <-> H+ + Tetrahydrofolate + N-Formyl-L-glutamate in the cytosol. 5-Formyltetrahydrofolate:L-glutamate N-formiminotransferase (EC 2.1.2.5), encoded by 1291743_._3_._peg_._18.
- NADP + Tetrahydrofolate <-> NADPH + H+ + Dihydrofolate in the cytosol. 5,6,7,8-Tetrahydrofolate:NADP+ oxidoreductase (EC 1.5.1.3), encoded by 1291743_._3_._peg_._506.
- NADP + Dihydrofolate <-> NADPH + H+ + Folate in the cytosol. Dihydrofolate:NADP+ oxidoreductase (EC 1.5.1.3), encoded by 1291743_._3_._peg_._506.
- ATP + 5-Formyltetrahydrofolate -> ADP + Phosphate + 5-10-Methenyltetrahydrofolate in the cytosol. 5-Formyltetrahydrofolate cyclo-ligase (ADP-forming) (EC 6.3.3.2), encoded by 1291743_._3_._peg_._56.
- NADPH + H+ + 5-10-Methylenetetrahydrofolate -> NADP + 5-Methyltetrahydrofolate in the cytosol. 5-methyltetrahydrofolate:NADP+ oxidoreductase (EC 1.5.1.20), no gene assigned.

Genes: 1291743_._3_._peg_._34, 1291743_._3_._peg_._18, 1291743_._3_._peg_._965, 1291743_._3_._peg_._56, 1291743_._3_._peg_._506